Pyrimidine metabolism in Rhodopseudomonas palustris (strain ATCC BAA-98 / CGA009)
Subsystem of Path2Models BMID000000141439, a genome-scale metabolic model of Rhodopseudomonas palustris (strain ATCC BAA-98 / CGA009). It holds 48 reactions and 41 genes.
The model assigns no subsystems; reactions are grouped by the KEGG pathway of their KEGG reaction, so a group may be only a fragment of its pathway. Arrows are two-way because the pipeline did not curate directions.

1. ATP:UMP phosphotransferase (MNXR56029_i), EC 2.7.4.14, 2.7.4.22, 2.7.4.25, 2.7.4.4
   UDP + ADP <=> ATP + UMP(2-)  (intracellular)
   Genes: RPA2920 or RPA0063

2. Uridine 5'-monophosphate phosphohydrolase (MNXR3875_i), EC 3.1.3.1, 3.1.3.2, 3.1.3.25, 3.1.3.31, 3.1.3.5, 3.1.4.16
   H2O + UMP(2-) <=> uridine + phosphate  (intracellular)
   Genes: RPA0955 or RPA2841

3. Cytidine aminohydrolase (MNXR1374_i), EC 3.5.4.5
   H(+) + H2O + cytidine <=> NH4(+) + uridine  (intracellular)
   Genes: RPA1101

4. CTP aminohydrolase (MNXR1476_i), EC 3.5.4.13
   H(+) + H2O + CTP(3-) <=> UTP (3-) + NH4(+)  (intracellular)
   Genes: RPA4765

5. UTP:ammonia ligase (ADP-forming) (MNXR1317_i), EC 6.3.4.2
   2 H(+) + CTP(3-) + ADP + phosphate <=> UTP (3-) + NH4(+) + ATP  (intracellular)
   Genes: RPA2886

6. N-Carbamoyl-beta-alanine amidohydrolase (MNXR5290_i), EC 3.5.1.6
   2 H(+) + H2O + N-carbamoyl-beta-alaninate <=> CO(2) + beta-alanine zwitterion + NH4(+)  (intracellular)
   Genes: RPA1745

7. 3-Ureidoisobutyrate amidohydrolase (MNXR59693_i), EC 3.5.1.6
   2 H(+) + 3-ureido-isobutyrate + H2O <=> CO(2) + NH4(+) + 3-aminoisobutyric acid  (intracellular)
   Genes: RPA1745

8. orotidine-5'-phosphate carboxy-lyase (UMP-forming) (MNXR3967_i), EC 4.1.1.23
   H(+) + orotidine 5'-phosphate(3-) <=> CO(2) + UMP(2-)  (intracellular)
   Genes: RPA0337

9. UDP-glucose glucophosphohydrolase (MNXR39729_i), EC 3.6.1.45, 3.6.1.8, 3.6.1.9
   H2O + UDP-D-glucose(2-) <=> 2 H(+) + UMP(2-) + alpha-D-glucose 1-phosphate(2-)  (intracellular)
   Genes: RPA2811

10. Uridine triphosphate pyrophosphohydrolase (MNXR3903_i), EC 3.1.3.31, 3.1.4.1, 3.6.1.19, 3.6.1.23, 3.6.1.8, 3.6.1.9
   H(+) + diphosphate(3-) + UMP(2-) <=> UTP (3-) + H2O  (intracellular)
   Genes: RPA2811 or RPA0328

11. UTP:RNA uridylyltransferase (MNXR59158_i), EC 2.7.7.48, 2.7.7.52, 2.7.7.6
   diphosphate(3-) + A 3'-phosphopolynucleotide <=> UTP (3-) + A 3'-phosphopolynucleotide  (intracellular)
   Genes: RPA2692 or RPA3226 or RPA3267 or RPA3268

12. polyribonucleotide:phosphate uridylyltransferase (MNXR59153_i), EC 2.7.7.8
   UDP + A 3'-phosphopolynucleotide <=> A 3'-phosphopolynucleotide + phosphate  (intracellular)
   Genes: RPA0432

13. CTP:RNA cytidylyltransferase (DNA-directed) (MNXR59157_i), EC 2.7.7.48, 2.7.7.6
   A 3'-phosphopolynucleotide + CTP(3-) <=> diphosphate(3-) + A 3'-phosphopolynucleotide  (intracellular)
   Genes: RPA2692 or RPA3226 or RPA3267 or RPA3268

14. polyribonucleotide:phosphate cytidylyltransferase (MNXR59155_i), EC 2.7.7.8
   CDP + A 3'-phosphopolynucleotide <=> A 3'-phosphopolynucleotide + phosphate  (intracellular)
   Genes: RPA0432

15. Orotidine-5'-phosphate:diphosphate phospho-alpha-D-ribosyl-transferase (MNXR55810_i), EC 2.4.2.10
   orotate + 5-phosphoribosyl diphosphate <=> diphosphate(3-) + orotidine 5'-phosphate(3-)  (intracellular)
   Genes: RPA4724

16. Deoxycytidine triphosphate:DNA deoxynucleotidyltransferase (DNA-directed) (MNXR14584_i), EC 2.7.7.7
   diphosphate(3-) + DNA <=> dCTP(3-) + DNA  (intracellular)
   Genes: RPA0002 or RPA0289 or RPA0301 or RPA0615 or RPA2776 or RPA2924 or RPA3059 or RPA4723

17. ATP:dCDP phosphotransferase (MNXR55764_i), EC 2.7.4.6
   H(+) + ATP + dCDP <=> dCTP(3-) + ADP  (intracellular)
   Genes: RPA3056

18. dCTP aminohydrolase (MNXR1475_i), EC 3.5.4.13, 3.5.4.14
   H(+) + H2O + dCTP(3-) <=> NH4(+) + dUTP(3-)  (intracellular)
   Genes: RPA4765

19. dUTP nucleotidohydrolase (MNXR1816_i), EC 3.6.1.19, 3.6.1.23
   H2O + dUTP(3-) <=> H(+) + diphosphate(3-) + dUMP  (intracellular)
   Genes: RPA0080 or RPA0328

20. ATP:dUMP phosphotransferase (MNXR56041_i), EC 2.7.4.14, 2.7.4.22, 2.7.4.25, 2.7.4.4, 2.7.4.9, 2.7.4.-
   dUDP + ADP <=> dUMP + ATP  (intracellular)
   Genes: RPA2775

21. 5,10-Methylenetetrahydrofolate:dUMP C-methyltransferase (MNXR5095_i), EC 2.1.1.45
   (6R)-5,10-methylenetetrahydrofolate + dUMP <=> dTMP + dihydrofolate(2-)  (intracellular)
   Genes: RPA3493

22. ATP:dTMP phosphotransferase (MNXR55303_i), EC 2.7.4.12, 2.7.4.9
   dTDP + ADP <=> dTMP + ATP  (intracellular)
   Genes: RPA2775

23. Thymidylate 5'-phosphohydrolase (MNXR3878_i), EC 3.1.3.35, 3.1.3.5
   H2O + dTMP <=> thymidine + phosphate  (intracellular)
   Genes: RPA0955 or RPA2841

24. thymidine:phosphate deoxy-alpha-D-ribosyltransferase (MNXR5093_i), EC 2.4.2.2, 2.4.2.4
   thymidine + phosphate <=> thymine + 2-deoxy-alpha-D-ribose 1-phosphate(2-)  (intracellular)
   Genes: RPA4147

25. deoxyuridine:orthophosphate 2-deoxy-D-ribosyltransferase (MNXR1813_i), EC 2.4.2.1, 2.4.2.2, 2.4.2.23, 2.4.2.4
   2'-deoxyuridine + phosphate <=> uracil + 2-deoxy-alpha-D-ribose 1-phosphate(2-)  (intracellular)
   Genes: RPA4147

26. deoxythymidine triphosphate:DNA deoxynucleotidyltransferase (DNA-directed) (MNXR14585_i), EC 2.7.7.7
   diphosphate(3-) + DNA <=> dTTP(3-) + DNA  (intracellular)
   Genes: RPA0002 or RPA0289 or RPA0301 or RPA0615 or RPA2776 or RPA2924 or RPA3059 or RPA4723

27. ATP:dTDP phosphotransferase (MNXR55761_i), EC 2.7.4.6
   H(+) + dTDP + ATP <=> dTTP(3-) + ADP  (intracellular)
   Genes: RPA3056

28. CTP diphosphohydrolase (diphosphate-forming) (MNXR3899_i), EC 3.6.1.-, 3.6.1.19, 3.6.1.8
   H2O + CTP(3-) <=> H(+) + diphosphate(3-) + CMP  (intracellular)
   Genes: RPA2811

29. ATP:dUDP phosphotransferase (MNXR55763_i), EC 2.7.4.6
   H(+) + ATP + dUDP <=> dUTP(3-) + ADP  (intracellular)
   Genes: RPA3056

30. Deoxycytidine aminohydrolase (MNXR1478_i), EC 3.5.4.14, 3.5.4.5
   H(+) + H2O + 2'-deoxycytidine <=> NH4(+) + 2'-deoxyuridine  (intracellular)
   Genes: RPA1101

31. ATP:UDP phosphotransferase (MNXR55759_i), EC 2.7.4.6
   H(+) + UDP + ATP <=> UTP (3-) + ADP  (intracellular)
   Genes: RPA3056

32. UTP:L-glutamine amido-ligase (ADP-forming) (MNXR32700_i), EC 6.3.4.2
   2 H(+) + CTP(3-) + ADP + L-glutamate + phosphate <=> UTP (3-) + H2O + ATP + L-glutamine zwitterion  (intracellular)
   Genes: RPA2886

33. hydrogen-carbonate:L-glutamine amido-ligase (ADP-forming, carbamate-phosphorylating) (MNXR33037_i), EC 6.3.5.5
   H2O + 2 ATP + L-glutamine zwitterion + bicarbonate <=> 2 H(+) + carbamoyl phosphate(2-) + 2 ADP + L-glutamate + phosphate  (intracellular)
   Genes: RPA1276 or RPA4071

34. carbamoyl-phosphate:L-aspartate carbamoyltransferase (MNXR856_i), EC 2.1.3.2
   H(+) + N-carbamoyl-L-aspartate(2-) + phosphate <=> carbamoyl phosphate(2-) + L-aspartate(1-)  (intracellular)
   Genes: RPA3117

35. (S)-dihydroorotate:fumarate oxidoreductase (MNXR9364_i), EC 1.3.98.1
   orotate + succinate(2-) <=> (S)-dihydroorotate + fumarate(2-)  (intracellular)
   Genes: RPA0797

36. (S)-dihydroorotate amidohydrolase (MNXR1576_i), EC 3.5.2.3
   H2O + (S)-dihydroorotate <=> H(+) + N-carbamoyl-L-aspartate(2-)  (intracellular)
   Genes: RPA1069 or RPA3118

37. (S)-dihydroorotate:quinone oxidoreductase (MNXR59294_i), EC 1.3.5.2
   orotate + a quinol <=> a quinone + (S)-dihydroorotate  (intracellular)
   Genes: RPA0797

38. (S)-dihydroorotate:NAD+ oxidoreductase (MNXR5700_i), EC 1.3.1.14, 1.3.3.2, 1.3.99.11
   H(+) + NADH(2-) + orotate <=> (S)-dihydroorotate + NAD(+)  (intracellular)
   Genes: RPA0797

39. ATP:CDP phosphotransferase (MNXR55760_i), EC 2.7.4.3, 2.7.4.6
   H(+) + CDP + ATP <=> CTP(3-) + ADP  (intracellular)
   Genes: RPA3056

40. ATP:CMP phosphotransferase (MNXR55182_i), EC 2.7.4.14, 2.7.4.25, 2.7.4.3
   CDP + ADP <=> ATP + CMP  (intracellular)
   Genes: RPA0063

41. Cytidine-5'-monophosphate phosphohydrolase (MNXR3877_i), EC 3.1.3.1, 3.1.3.2, 3.1.3.5
   H2O + CMP <=> cytidine + phosphate  (intracellular)
   Genes: RPA0955 or RPA2841

42. 3-hydroxypropionate:NADP+ oxidoreductase (MNXR8993_i), EC 1.1.1.-, 1.1.1.298
   H(+) + 3-oxopropanoate + NADPH <=> NADP(+) + 3-hydroxypropanoate  (intracellular)
   Genes: RPA4285

43. NADPH:oxidized-thioredoxin oxidoreductase (MNXR5117_i), EC 1.6.4.5, 1.8.1.9
   H(+) + thioredoxin disulfide + NADPH <=> thioredoxin + NADP(+)  (intracellular)
   Genes: RPA3954 or RPA4075 or RPA4536

44. 2'-Deoxyuridine 5'-diphosphate:oxidized-thioredoxin 2'-oxidoreductase (MNXR55892_i), EC 1.17.4.1
   thioredoxin + UDP <=> thioredoxin disulfide + H2O + dUDP  (intracellular)
   Genes: RPA2977

45. 2'-Deoxycytidine diphosphate:oxidized-thioredoxin 2'-oxidoreductase (MNXR55890_i), EC 1.17.4.1
   thioredoxin + CDP <=> thioredoxin disulfide + H2O + dCDP  (intracellular)
   Genes: RPA2977

46. ATP:dCMP phosphotransferase (MNXR55188_i), EC 2.7.4.14, 2.7.4.25, 2.7.4.-
   dCDP + ADP <=> dCMP(2-) + ATP  (intracellular)
   Genes: RPA0063

47. 2'-Deoxycytidine 5'-monophosphate phosphohydrolase (MNXR3876_i), EC 3.1.3.-, 3.1.3.5
   H2O + dCMP(2-) <=> 2'-deoxycytidine + phosphate  (intracellular)
   Genes: RPA0955 or RPA2841

48. dCDP nucleotidohydrolase (MNXR55753_i), EC 3.6.1.12, 3.6.1.15, 3.6.1.19, 3.6.1.6, 3.6.1.9
   H2O + dCDP <=> H(+) + dCMP(2-) + phosphate  (intracellular)
   Genes: RPA0063